# Degradation of aromatic compounds - Arthrobacter sp. ERGS1:01
KEGG pathway are01220
Organism: Arthrobacter sp. ERGS1:01 (Prokaryotes > Bacteria > Actinomycetota > Arthrobacter)
Genes are placed on KEGG's reference pathway by orthology. The organism may not use every step.
Class: Pathway map

Microorganisms are known to be capable of degrading diverse chemical substances including man-made chemicals in the environment that are mostly aromatic compounds. This diagram illustrates combination patterns of reaction modules for biodegradation of aromatic compounds, consisting of three main types of ring dihydroxylation modules, followed by meta- or ortho-cleavage modules, together with an optional preprocessing module for converting methyl group to carboxyl group on the aromatic ring.

Homoprotocatechuate degradation, homoprotocatechuate => 2-oxohept-3-enedioate (module M00533, partly present):
1) 3,4-Dihydroxyphenylacetate => 2-Hydroxy-5-carboxymethylmuconate semialdehyde. Reaction R03303. No gene is listed for this step.
2) 2-Hydroxy-5-carboxymethylmuconate semialdehyde => 5-Carboxymethyl-2-hydroxymuconate. 2-Hydroxy-5-carboxymethylmuconate semialdehyde + NAD+ + H2O <=> 5-Carboxymethyl-2-hydroxymuconate + NADH + H+ (R04418, EC 1.2.1.60). Catalysed by 5-carboxymethyl-2-hydroxymuconic-semialdehyde dehydrogenase: AL755_14125.
3) 5-Carboxymethyl-2-hydroxymuconate => 5-Carboxy-2-oxohept-3-enedioate. Reaction R04379. No gene is listed for this step.
4) 5-Carboxy-2-oxohept-3-enedioate => 2-Hydroxyhepta-2,4-dienedioate. 5-Carboxy-2-oxohept-3-enedioate <=> 2-Hydroxyhepta-2,4-dienedioate + CO2 (R04380, EC 4.1.1.68). Catalysed by 5-oxopent-3-ene-1,2,5-tricarboxylate decarboxylase / 2-hydroxyhepta-2,4-diene-1,7-dioate isomerase: AL755_14115.
5) 2-Hydroxyhepta-2,4-dienedioate => 2-Oxohept-3-enedioate. 2-Oxohept-3-enedioate <=> 2-Hydroxyhepta-2,4-dienedioate (R04134, EC 5.3.3.-). Catalysed by 5-oxopent-3-ene-1,2,5-tricarboxylate decarboxylase / 2-hydroxyhepta-2,4-diene-1,7-dioate isomerase: AL755_14115.

Further reactions:
* 2-Hydroxymuconate <=> gamma-Oxalocrotonate (R03966, EC 5.3.2.6). Catalysed by 4-oxalocrotonate tautomerase: AL755_20030.
* 2-Hydroxy-5-methyl-cis,cis-muconate <=> 2-Oxo-5-methyl-cis-muconate (R05389, EC 5.3.2.6). Catalysed by 4-oxalocrotonate tautomerase: AL755_20030.
* trans-Cinnamate => cis-3-(3-Carboxyethenyl)-3,5-cyclohexadiene-1,2-diol. trans-Cinnamate + Oxygen + NADH + H+ <=> cis-3-(3-Carboxyethenyl)-3,5-cyclohexadiene-1,2-diol + NAD+ (R06783, EC 1.14.12.19). Catalysed by 3-phenylpropionate/trans-cinnamate dioxygenase ferredoxin reductase component: AL755_16535; 3-phenylpropionate/trans-cinnamate dioxygenase ferredoxin component: AL755_11465.
* 2-Carboxy-2,5-dihydro-5-oxofuran-2-acetate => 2-Oxo-2,3-dihydrofuran-5-acetate. 2-Carboxy-2,5-dihydro-5-oxofuran-2-acetate <=> 2-Oxo-2,3-dihydrofuran-5-acetate + CO2 (R03470, EC 4.1.1.44). Catalysed by 4-carboxymuconolactone decarboxylase: AL755_09020, AL755_11730.
* Adipate semialdehyde => Adipate. Adipate semialdehyde + NADP+ + H2O <=> Adipate + NADPH + H+ (R05099, EC 1.2.1.4). Catalysed by NADP-dependent aldehyde dehydrogenase: AL755_00525.
* Phenylpropanoate => cis-3-(Carboxy-ethyl)-3,5-cyclo-hexadiene-1,2-diol. Phenylpropanoate + Oxygen + NADH + H+ <=> cis-3-(Carboxy-ethyl)-3,5-cyclo-hexadiene-1,2-diol + NAD+ (R06782, EC 1.14.12.19). Catalysed by 3-phenylpropionate/trans-cinnamate dioxygenase ferredoxin reductase component: AL755_16535; 3-phenylpropionate/trans-cinnamate dioxygenase ferredoxin component: AL755_11465.
